Reactions with no subsystem in Lactobacillus johnsonii DPC 6026
Subsystem of Path2Models BMID000000142634, a genome-scale metabolic model of Lactobacillus johnsonii DPC 6026. It holds 3 reactions and 3 genes.

- AH2 + fumarate(2-) ⇌ succinate(2-) + an oxidized electron acceptor in the intracellular. succinate:acceptor oxidoreductase (EC 1.3.99.1), encoded by LJP_0059 or LJP_0836. KEGG R00412.
- pyruvate + 2-Hydroxyethyl-ThPP ⇌ H(+) + 2-acetyllactate + Thiamine diphosphate in the intracellular. 2-Acetolactate pyruvate-lyase (carboxylating) (EC 2.2.1.6), encoded by LJP_1042c. KEGG R03050, R04672.
- glycine + L-tyrosine zwitterion + L-aspartate(1-) + L-lysinium(1+) + L-threonine zwitterion + L-isoleucine zwitterion + L-leucine zwitterion + L-valine zwitterion + L-argininium(1+) + L-asparagine zwitterion + glutamate(1-) + L-glutamine zwitterion + L-proline + L-histidine zwitterion + L-alanine zwitterion + L-serine + L-cysteine zwitterion + L-methionine zwitterion + L-phenylalanine + L-tryptophan zwitterion + AMP + GMP(3-) + CMP + UMP(2-) + dAMP + dGMP(2-) + dCMP(2-) + dTMP + glycogen + ATP → ADP + phosphate + biomass in the biomass. BIOMASS_REACTION, no gene assigned.